gamma-glutamyl cycle in Roseibium suaedae
Subsystem of Roseibium_suaedae (AuReMe/HoloInteract), a genome-scale metabolic model of Roseibium suaedae. It holds 3 reactions and 7 genes.

reaction | equation | compartment | EC | gene rule | PMID
gamma-glutamyltransferase | glutathione + a proteinogenic amino acid -> an α-(γ-L-glutamyl)-L-amino acid + L-cysteinylglycine | cytosol | - | (BUA94_RS01305) or (BUA94_RS10165) or (BUA94_RS11185) or (BUA94_RS13450) | -
gamma-glutamylcyclotransferase | an α-(γ-L-glutamyl)-L-amino acid -> an L-amino acid + 5-oxo-L-proline | cytosol | - | BUA94_RS02480 | -
5-oxoprolinase subunit PxpA | ATP + 5-oxo-L-proline + 2 H2O -> H+ + L-glutamate + phosphate + ADP | cytosol | - | (BUA94_RS19695) or (BUA94_RS19710) | -